AGORA2 Lachnoclostridium nov ERR2221145: Pyruvate metabolism
Organism: Lachnoclostridium nov ERR2221145
19 reactions and 43 genes.
Reactions are grouped by the subsystem they have in other AGORA2 strains.

- Aminoacetaldehyde + H2O + NAD+ ⇌ Glycine + 2 H+ + NADH in the cytoplasm. aldehyde dehydrogenase (aminoacetaldehyde, nad[c]) (EC 1.2.1.3), encoded by ERR2221145.contigs.RAST.CDS.3918 or ERR2221145.contigs.RAST.CDS.3916. MetaNetX MNXR27865.
- Acetaldehyde + CoA + NAD+ ⇌ Acetyl-CoA + H+ + NADH in the cytoplasm. acetaldehyde dehydrogenase (acetylating) (EC 1.2.1.10), encoded by ERR2221145.contigs.RAST.CDS.2525 or ERR2221145.contigs.RAST.CDS.2537 or ERR2221145.contigs.RAST.CDS.894. MetaNetX MNXR353.
- Acetyl-CoA + Carboxybiotin-carboxyl-carrier protein → Holocarboxylase (biotin covalent bound to Lys residue of apoC) + Malonyl-CoA in the cytoplasm. Acetyl-CoA:carbon-dioxide ligase (ADP-forming) (EC 6.4.1.2), encoded by (ERR2221145.contigs.RAST.CDS.1211 or ERR2221145.contigs.RAST.CDS.1445) and ERR2221145.contigs.RAST.CDS.1445. MetaNetX MNXR48676.
- Acetyl-CoA + CO2 + Reduced ferredoxin ⇌ CoA + Oxidized ferredoxin + H+ + Pyruvate in the cytoplasm. Pyruvate-flavodoxin oxidoreductase (EC 1.2.7.-) (EC 1.2.7.1), encoded by ERR2221145.contigs.RAST.CDS.5737. MetaNetX MNXR84837.
- CoA + Pyruvate → Acetyl-CoA + Formate in the cytoplasm. pyruvate formate lyase (EC 2.3.1.54), encoded by ERR2221145.contigs.RAST.CDS.2686 or ERR2221145.contigs.RAST.CDS.2536 or ERR2221145.contigs.RAST.CDS.2685 or ERR2221145.contigs.RAST.CDS.2687 or ERR2221145.contigs.RAST.CDS.2535. MetaNetX MNXR4175.
- Acetyl-CoA + phosphate ⇌ Acetyl phosphate + CoA in the cytoplasm. phosphotransacetylase (EC 2.3.1.8), encoded by ERR2221145.contigs.RAST.CDS.1260 or ERR2221145.contigs.RAST.CDS.6028. MetaNetX MNXR4502.
- Acetate + ATP ⇌ Acetyl phosphate + ADP in the cytoplasm. acetate kinase (EC 2.7.2.1), encoded by ERR2221145.contigs.RAST.CDS.6029 or ERR2221145.contigs.RAST.CDS.417. MetaNetX MNXR390.
- Acetyl phosphate + H2O → Acetate + H+ + phosphate in the cytoplasm. acylphosphatase (2) (EC 3.6.1.7), encoded by ERR2221145.contigs.RAST.CDS.118. MetaNetX MNXR461.
- D-Glyceraldehyde + H+ + NADH ⇌ Glycerol + NAD+ in the cytoplasm. alcohol dehydrogenase (glycerol) (EC 1.1.1.1), encoded by ERR2221145.contigs.RAST.CDS.894 or ERR2221145.contigs.RAST.CDS.992 or ERR2221145.contigs.RAST.CDS.4866 or ERR2221145.contigs.RAST.CDS.892 or ERR2221145.contigs.RAST.CDS.3928 or ERR2221145.contigs.RAST.CDS.3337 or ERR2221145.contigs.RAST.CDS.2658 or ERR2221145.contigs.RAST.CDS.3535 or ERR2221145.contigs.RAST.CDS.5548 or ERR2221145.contigs.RAST.CDS.563. MetaNetX MNXR68334.
- butanol + NAD+ ⇌ Butanal + H+ + NADH in the cytoplasm. alcohol dehydrogenase (butanol) (EC 1.1.1.-), encoded by unknown gene and (ERR2221145.contigs.RAST.CDS.329 or ERR2221145.contigs.RAST.CDS.543 or ERR2221145.contigs.RAST.CDS.3829). MetaNetX MNXR15352.
- glycerone + Phosphoenolpyruvate → Dihydroxyacetone phosphate + Pyruvate in the cytoplasm. Dihydroxyacetone phosphotransferase (EC 2.7.1.121), encoded by ERR2221145.contigs.RAST.CDS.2103 or ERR2221145.contigs.RAST.CDS.2103 or ERR2221145.contigs.RAST.CDS.2052 or ERR2221145.contigs.RAST.CDS.2102 or ERR2221145.contigs.RAST.CDS.1407 or ERR2221145.contigs.RAST.CDS.2101 or ERR2221145.contigs.RAST.CDS.2051. MetaNetX MNXR1539.
- Dihydroxyacetone phosphate → methylglyoxal + phosphate in the cytoplasm. Methylglyoxal Synthase (EC 4.2.3.3), encoded by ERR2221145.contigs.RAST.CDS.4664 or ERR2221145.contigs.RAST.CDS.6091. Rhea 17940; KEGG R01016; MetaNetX MNXR101551.
- Reduced glutathione + methylglyoxal → (R)-S-lactoylglutathionate(1-) in the cytoplasm. Lactoylglutathione Lyase (EC 4.4.1.5), encoded by ERR2221145.contigs.RAST.CDS.5862. Rhea 19072; KEGG R02530; MetaNetX MNXR100355.
- H2O + (R)-S-lactoylglutathionate(1-) → Reduced glutathione + H+ + D-lactate in the cytoplasm. Hydroxyacylglutathione Hydrolase (EC 3.1.2.6), encoded by ERR2221145.contigs.RAST.CDS.2279. Rhea 25248; KEGG R01736; MetaNetX MNXR100353.
- H2O + (S)-lactaldehyde + NAD+ → 2 H+ + L-lactate + NADH in the cytoplasm. Lactaldehyde Dehydrogenase (EC 1.2.1.22), encoded by ERR2221145.contigs.RAST.CDS.893. Rhea 14280; KEGG R01446; MetaNetX MNXR101018.
- 2 Ferricytochrome c + L-lactate → 2 Ferrocytochrome C + 2 H+ + Pyruvate in the cytoplasm. L-Lactate dehydrogenase, irreversible, encoded by ERR2221145.contigs.RAST.CDS.1806.
- L-lactate + Ubiquinone-8 → Pyruvate + Ubiquinol-8 in the cytoplasm. L-Lactate dehydrogenase (ubiquinone) (EC 1.1.2.3), encoded by ERR2221145.contigs.RAST.CDS.1806. MetaNetX MNXR55668.
- L-lactate + Menaquinone 8 → Menaquinol 8 + Pyruvate in the cytoplasm. L-Lactate dehydrogenase (menaquinone) (EC 1.1.2.3), encoded by ERR2221145.contigs.RAST.CDS.1806. MetaNetX MNXR69304.
- L-malate + NADP+ → CO2 + NADPH + Pyruvate in the cytoplasm. Malic Enzyme (NADP) (EC 1.1.1.40), encoded by ERR2221145.contigs.RAST.CDS.5087. Rhea 18256; KEGG R00216; MetaNetX MNXR101443.

Genes: ERR2221145.contigs.RAST.CDS.3918, ERR2221145.contigs.RAST.CDS.3916, ERR2221145.contigs.RAST.CDS.2525, ERR2221145.contigs.RAST.CDS.2537, ERR2221145.contigs.RAST.CDS.894, ERR2221145.contigs.RAST.CDS.1211, ERR2221145.contigs.RAST.CDS.1445, ERR2221145.contigs.RAST.CDS.6029, ERR2221145.contigs.RAST.CDS.417, ERR2221145.contigs.RAST.CDS.118, ERR2221145.contigs.RAST.CDS.992, ERR2221145.contigs.RAST.CDS.4866, ERR2221145.contigs.RAST.CDS.892, ERR2221145.contigs.RAST.CDS.3928, ERR2221145.contigs.RAST.CDS.3337, ERR2221145.contigs.RAST.CDS.2658, ERR2221145.contigs.RAST.CDS.3535, ERR2221145.contigs.RAST.CDS.5548, ERR2221145.contigs.RAST.CDS.563, ERR2221145.contigs.RAST.CDS.329, ERR2221145.contigs.RAST.CDS.543, ERR2221145.contigs.RAST.CDS.3829, ERR2221145.contigs.RAST.CDS.2103, ERR2221145.contigs.RAST.CDS.2052, ERR2221145.contigs.RAST.CDS.2102, ERR2221145.contigs.RAST.CDS.1407, ERR2221145.contigs.RAST.CDS.2101, ERR2221145.contigs.RAST.CDS.2051, ERR2221145.contigs.RAST.CDS.2279, ERR2221145.contigs.RAST.CDS.893, ERR2221145.contigs.RAST.CDS.5862, ERR2221145.contigs.RAST.CDS.1806, ERR2221145.contigs.RAST.CDS.5087, ERR2221145.contigs.RAST.CDS.4664, ERR2221145.contigs.RAST.CDS.6091, ERR2221145.contigs.RAST.CDS.2686, ERR2221145.contigs.RAST.CDS.2536, ERR2221145.contigs.RAST.CDS.2685, ERR2221145.contigs.RAST.CDS.2687, ERR2221145.contigs.RAST.CDS.2535, ERR2221145.contigs.RAST.CDS.5737, ERR2221145.contigs.RAST.CDS.1260, ERR2221145.contigs.RAST.CDS.6028